A KEGG organism pathway
Organism: Alkalilimnicola ehrlichii (Prokaryotes > Bacteria > other Gammaproteobacteria > Alkalilimnicola) (part 1 of 2)
Derived from the reference map by orthology, which does not show that the pathway is active here.

## Reaction sequence 1
(1) L-Glutamate => L-Glutamyl-tRNA(Glu). tRNA(Glu) + L-Glutamate + ATP <=> L-Glutamyl-tRNA(Glu) + Diphosphate + AMP (R05578, EC 6.1.1.17, 6.1.1.24). Catalysed by glutamyl-tRNA synthetase: Mlg_1302; nondiscriminating glutamyl-tRNA synthetase: Mlg_1811.
(2) L-Glutamyl-tRNA(Glu) => (S)-4-Amino-5-oxopentanoate. L-Glutamyl-tRNA(Glu) + NADPH + H+ <=> (S)-4-Amino-5-oxopentanoate + tRNA(Glu) + NADP+ (R04109, EC 1.2.1.70). Catalysed by glutamyl-tRNA reductase: Mlg_0279.
(3) (S)-4-Amino-5-oxopentanoate => 5-Aminolevulinate. 5-Aminolevulinate <=> (S)-4-Amino-5-oxopentanoate (R02272, EC 5.4.3.8). Catalysed by glutamate-1-semialdehyde 2,1-aminomutase: Mlg_0806.
(4) 5-Aminolevulinate => Porphobilinogen. 2 5-Aminolevulinate <=> Porphobilinogen + 2 H2O (R00036, EC 4.2.1.24). Catalysed by porphobilinogen synthase: Mlg_2828.
(5) Porphobilinogen => Hydroxymethylbilane. 4 Porphobilinogen + H2O <=> Hydroxymethylbilane + 4 Ammonia (R00084, EC 2.5.1.61). Catalysed by hydroxymethylbilane synthase: Mlg_2670.
(6) Hydroxymethylbilane => Uroporphyrinogen III. Hydroxymethylbilane <=> Uroporphyrinogen III + H2O (R03165, EC 4.2.1.75). Catalysed by uroporphyrinogen-III synthase: Mlg_1707, Mlg_2669.
(7) Uroporphyrinogen III => Coproporphyrinogen III. Uroporphyrinogen III <=> Coproporphyrinogen III + 4 CO2 (R03197, EC 4.1.1.37). Catalysed by uroporphyrinogen decarboxylase: Mlg_2765.
(8) Coproporphyrinogen III => Protoporphyrinogen IX. Coproporphyrinogen III + Oxygen <=> Protoporphyrinogen IX + 2 CO2 + 2 H2O (R03220, EC 1.3.3.3). Catalysed by coproporphyrinogen III oxidase: Mlg_2634. Alternatively: Coproporphyrinogen III + 2 S-Adenosyl-L-methionine <=> Protoporphyrinogen IX + 2 CO2 + 2 L-Methionine + 2 5'-Deoxyadenosine (R06895, EC 1.3.98.3). Catalysed by oxygen-independent coproporphyrinogen III oxidase: Mlg_1372.
(9) Protoporphyrinogen IX => Protoporphyrin. Protoporphyrinogen IX + 3 Acceptor <=> Protoporphyrin + 3 Reduced acceptor (R12605, EC 1.3.99.-). Catalysed by protoporphyrinogen IX oxidase: Mlg_0431.
(10) Protoporphyrin => Heme. Protoporphyrin + Fe2+ <=> Heme + 2 H+ (R00310, EC 4.98.1.1). Catalysed by protoporphyrin/coproporphyrin ferrochelatase: Mlg_0737.

## Reaction sequence 2
(1) Cob(II)yrinate a,c diamide => Adenosyl cobyrinate a,c diamide. 2 ATP + 2 Cob(II)yrinate a,c diamide + [Reduced NADPH---hemoprotein reductase] <=> 2 Triphosphate + 2 Adenosyl cobyrinate a,c diamide + [Oxidized NADPH---hemoprotein reductase] (R12184, EC 2.5.1.17). Catalysed by cob(I)alamin adenosyltransferase: Mlg_0419; cob(I)alamin adenosyltransferase: Mlg_2814.
(2) Adenosyl cobyrinate a,c diamide => Adenosyl cobyrinate hexaamide. Adenosyl cobyrinate a,c diamide + 4 L-Glutamine + 4 ATP + 4 H2O <=> Adenosyl cobyrinate hexaamide + 4 L-Glutamate + 4 Orthophosphate + 4 ADP (R05225, EC 6.3.5.10). Catalysed by adenosylcobyric acid synthase: Mlg_2812.
(3) Adenosyl cobyrinate hexaamide => Adenosyl cobinamide. ATP + Adenosyl cobyrinate hexaamide + (R)-1-Aminopropan-2-ol <=> ADP + Orthophosphate + Adenosyl cobinamide (R07302, EC 6.3.1.10). Catalysed by cobalamin biosynthesis protein CobC: Mlg_2819; adenosylcobinamide-phosphate synthase: Mlg_2818.
(4) Adenosyl cobinamide => Adenosyl cobinamide phosphate. Adenosyl cobinamide + ATP <=> Adenosyl cobinamide phosphate + ADP (R05221, EC 2.7.1.156). Catalysed by adenosylcobinamide kinase / adenosylcobinamide-phosphate guanylyltransferase: Mlg_2824. Alternatively: Adenosyl cobinamide + GTP <=> Adenosyl cobinamide phosphate + GDP (R06558, EC 2.7.1.156). Catalysed by adenosylcobinamide kinase / adenosylcobinamide-phosphate guanylyltransferase: Mlg_2824.
- Alternative to steps 3-4: Adenosyl cobyrinate hexaamide => Adenosyl cobinamide phosphate. Adenosyl cobyrinate hexaamide + D-1-Aminopropan-2-ol O-phosphate + ATP <=> Adenosyl cobinamide phosphate + ADP + Orthophosphate (R06529, EC 6.3.1.10). Catalysed by cobalamin biosynthesis protein CobC: Mlg_2819; adenosylcobinamide-phosphate synthase: Mlg_2818.
(5) Adenosyl cobinamide phosphate => Adenosine-GDP-cobinamide. Adenosyl cobinamide phosphate + GTP <=> Adenosine-GDP-cobinamide + Diphosphate (R05222, EC 2.7.7.62). Catalysed by adenosylcobinamide kinase / adenosylcobinamide-phosphate guanylyltransferase: Mlg_2824.
(6) New starting compound: Dimethylbenzimidazole => N1-(5-Phospho-alpha-D-ribosyl)-5,6-dimethylbenzimidazole. Nicotinate D-ribonucleotide + Dimethylbenzimidazole <=> Nicotinate + N1-(5-Phospho-alpha-D-ribosyl)-5,6-dimethylbenzimidazole + H+ (R04148, EC 2.4.2.21). Catalysed by nicotinate-nucleotide--dimethylbenzimidazole phosphoribosyltransferase: Mlg_2823.
(7) N1-(5-Phospho-alpha-D-ribosyl)-5,6-dimethylbenzimidazole => alpha-Ribazole. N1-(5-Phospho-alpha-D-ribosyl)-5,6-dimethylbenzimidazole + H2O <=> alpha-Ribazole + Orthophosphate (R04594, EC 3.1.3.73). Catalysed by alpha-ribazole phosphatase: Mlg_2817.
(8) Adenosine-GDP-cobinamide + alpha-Ribazole => Cobamide coenzyme. Cobamide coenzyme + GMP <=> Adenosine-GDP-cobinamide + alpha-Ribazole (R05223, EC 2.7.8.26). Catalysed by adenosylcobinamide-GDP ribazoletransferase: Mlg_2816.

## Reaction sequence 3
(1) Malonyl-[acyl-carrier protein] => Malonyl-[acp] methyl ester. S-Adenosyl-L-methionine + Malonyl-[acyl-carrier protein] <=> S-Adenosyl-L-homocysteine + Malonyl-[acp] methyl ester (R09543, EC 2.1.1.197). Catalysed by malonyl-CoA O-methyltransferase: Mlg_2433.
(2) Malonyl-[acp] methyl ester => 3-Ketoglutaryl-[acp] methyl ester. Malonyl-[acp] methyl ester + Malonyl-[acyl-carrier protein] <=> 3-Ketoglutaryl-[acp] methyl ester + CO2 + Acyl-carrier protein (R10115, EC 2.3.1.179, 2.3.1.41). Catalysed by 3-oxoacyl-[acyl-carrier-protein] synthase I: Mlg_1373; 3-oxoacyl-[acyl-carrier-protein] synthase II: Mlg_1419.
(3) 3-Ketoglutaryl-[acp] methyl ester => 3-Hydroxyglutaryl-[acp] methyl ester. 3-Ketoglutaryl-[acp] methyl ester + NADPH + H+ <=> 3-Hydroxyglutaryl-[acp] methyl ester + NADP+ (R10116, EC 1.1.1.100). Catalysed by 3-oxoacyl-[acyl-carrier protein] reductase: Mlg_1421.
(4) 3-Hydroxyglutaryl-[acp] methyl ester => Enoylglutaryl-[acp] methyl ester. 3-Hydroxyglutaryl-[acp] methyl ester <=> Enoylglutaryl-[acp] methyl ester + H2O (R10117, EC 4.2.1.59). Catalysed by 3-hydroxyacyl-[acyl-carrier-protein] dehydratase: Mlg_1853.
(5) Enoylglutaryl-[acp] methyl ester => Glutaryl-[acp] methyl ester. Enoylglutaryl-[acp] methyl ester + NADPH + H+ <=> Glutaryl-[acp] methyl ester + NADP+ (R10118, EC 1.3.1.10). Catalysed by enoyl-[acyl-carrier protein] reductase I: Mlg_2277, Mlg_2379.
(6) Glutaryl-[acp] methyl ester => 3-Ketopimeloyl-[acp] methyl ester. Glutaryl-[acp] methyl ester + Malonyl-[acyl-carrier protein] <=> 3-Ketopimeloyl-[acp] methyl ester + CO2 + Acyl-carrier protein (R10119, EC 2.3.1.179, 2.3.1.41). Catalysed by 3-oxoacyl-[acyl-carrier-protein] synthase I: Mlg_1373; 3-oxoacyl-[acyl-carrier-protein] synthase II: Mlg_1419.
(7) 3-Ketopimeloyl-[acp] methyl ester => 3-Hydroxypimeloyl-[acp] methyl ester. 3-Ketopimeloyl-[acp] methyl ester + NADPH + H+ <=> 3-Hydroxypimeloyl-[acp] methyl ester + NADP+ (R10120, EC 1.1.1.100). Catalysed by 3-oxoacyl-[acyl-carrier protein] reductase: Mlg_1421.
(8) 3-Hydroxypimeloyl-[acp] methyl ester => Enoylpimeloyl-[acp] methyl ester. 3-Hydroxypimeloyl-[acp] methyl ester <=> Enoylpimeloyl-[acp] methyl ester + H2O (R10121, EC 4.2.1.59). Catalysed by 3-hydroxyacyl-[acyl-carrier-protein] dehydratase: Mlg_1853.
(9) Enoylpimeloyl-[acp] methyl ester => Pimeloyl-[acyl-carrier protein] methyl ester. Enoylpimeloyl-[acp] methyl ester + NADPH + H+ <=> Pimeloyl-[acyl-carrier protein] methyl ester + NADP+ (R10122, EC 1.3.1.10). Catalysed by enoyl-[acyl-carrier protein] reductase I: Mlg_2277, Mlg_2379.
(10) Pimeloyl-[acyl-carrier protein] methyl ester => Pimeloyl-[acyl-carrier protein]. Pimeloyl-[acyl-carrier protein] methyl ester + H2O <=> Pimeloyl-[acyl-carrier protein] + Methanol (R09725, EC 3.1.1.85). Catalysed by pimeloyl-[acyl-carrier protein] methyl ester esterase: Mlg_2434.

## Reaction sequence 4
(1) GTP => 2,5-Diamino-6-(5-phospho-D-ribosylamino)pyrimidin-4(3H)-one. GTP + 4 H2O <=> Formate + 2,5-Diamino-6-(5-phospho-D-ribosylamino)pyrimidin-4(3H)-one + 2 Orthophosphate (R00425, EC 3.5.4.25). Catalysed by 3,4-dihydroxy 2-butanone 4-phosphate synthase / GTP cyclohydrolase II: Mlg_0377.
(2) 2,5-Diamino-6-(5-phospho-D-ribosylamino)pyrimidin-4(3H)-one => 5-Amino-6-(5'-phosphoribosylamino)uracil. 2,5-Diamino-6-(5-phospho-D-ribosylamino)pyrimidin-4(3H)-one + H2O <=> 5-Amino-6-(5'-phosphoribosylamino)uracil + Ammonia (R03459, EC 3.5.4.26). Catalysed by diaminohydroxyphosphoribosylaminopyrimidine deaminase / 5-amino-6-(5-phosphoribosylamino)uracil reductase: Mlg_0375.
(3) 5-Amino-6-(5'-phosphoribosylamino)uracil => 5-Amino-6-(5'-phospho-D-ribitylamino)uracil. 5-Amino-6-(5'-phospho-D-ribitylamino)uracil + NADP+ <=> 5-Amino-6-(5'-phosphoribosylamino)uracil + NADPH + H+ (R03458, EC 1.1.1.193). Catalysed by diaminohydroxyphosphoribosylaminopyrimidine deaminase / 5-amino-6-(5-phosphoribosylamino)uracil reductase: Mlg_0375.
(4) 5-Amino-6-(5'-phospho-D-ribitylamino)uracil => 5-Amino-6-(1-D-ribitylamino)uracil. 5-Amino-6-(5'-phospho-D-ribitylamino)uracil + H2O <=> 5-Amino-6-(1-D-ribitylamino)uracil + Orthophosphate (R07280, EC 3.1.3.104). Catalysed by FMN hydrolase / 5-amino-6-(5-phospho-D-ribitylamino)uracil phosphatase: Mlg_1990.
(5) New starting compound: D-Ribulose 5-phosphate => L-3,4-Dihydroxybutan-2-one 4-phosphate. D-Ribulose 5-phosphate <=> L-3,4-Dihydroxybutan-2-one 4-phosphate + Formate (R07281, EC 4.1.99.12). Catalysed by 3,4-dihydroxy 2-butanone 4-phosphate synthase / GTP cyclohydrolase II: Mlg_0377.
(6) 5-Amino-6-(1-D-ribitylamino)uracil + L-3,4-Dihydroxybutan-2-one 4-phosphate => 6,7-Dimethyl-8-(D-ribityl)lumazine. 5-Amino-6-(1-D-ribitylamino)uracil + L-3,4-Dihydroxybutan-2-one 4-phosphate <=> 6,7-Dimethyl-8-(D-ribityl)lumazine + 2 H2O + Orthophosphate (R04457, EC 2.5.1.78). Catalysed by 6,7-dimethyl-8-ribityllumazine synthase: Mlg_0378.
(7) 6,7-Dimethyl-8-(D-ribityl)lumazine => Riboflavin. 2 6,7-Dimethyl-8-(D-ribityl)lumazine <=> Riboflavin + 5-Amino-6-(1-D-ribitylamino)uracil (R00066, EC 2.5.1.9). Catalysed by riboflavin synthase: Mlg_0376.
(8) Riboflavin => FMN. ATP + Riboflavin <=> ADP + FMN (R00549, EC 2.7.1.26). Catalysed by riboflavin kinase / FMN adenylyltransferase: Mlg_0851.
(9) FMN => FAD. ATP + FMN <=> Diphosphate + FAD (R00161, EC 2.7.7.2). Catalysed by riboflavin kinase / FMN adenylyltransferase: Mlg_0851.

## Reaction sequence 5
(1) Chorismate <=> 4-Hydroxybenzoate. 4-Hydroxybenzoate + Pyruvate <=> Chorismate (R01302, EC 4.1.3.40). Catalysed by chorismate lyase: Mlg_2439.
(2) 4-Hydroxybenzoate + all-trans-Polyprenyl diphosphate => 4-Hydroxy-3-polyprenylbenzoate. all-trans-Polyprenyl diphosphate + 4-Hydroxybenzoate <=> 4-Hydroxy-3-polyprenylbenzoate + Diphosphate (R05000, EC 2.5.1.39). Catalysed by 4-hydroxybenzoate polyprenyltransferase: Mlg_2438.
(3) 4-Hydroxy-3-polyprenylbenzoate => 2-Polyprenylphenol. 2-Polyprenylphenol + CO2 <=> 4-Hydroxy-3-polyprenylbenzoate (R04985, EC 4.1.1.98). Catalysed by 4-hydroxy-3-polyprenylbenzoate decarboxylase: Mlg_2531; flavin prenyltransferase: Mlg_0603.
(4) 2-Polyprenylphenol => 2-Polyprenyl-6-hydroxyphenol. 2-Polyprenylphenol + NADPH + H+ + Oxygen <=> 2-Polyprenyl-6-hydroxyphenol + NADP+ + H2O (R08768, EC 1.14.13.240). Catalysed by 2-polyprenylphenol 6-hydroxylase: Mlg_2544.
(5) 2-Polyprenyl-6-hydroxyphenol => 2-Polyprenyl-6-methoxyphenol. 2-Polyprenyl-6-hydroxyphenol + S-Adenosyl-L-methionine <=> 2-Polyprenyl-6-methoxyphenol + S-Adenosyl-L-homocysteine (R08769, EC 2.1.1.222). Catalysed by 2-polyprenyl-6-hydroxyphenyl methylase / 3-demethylubiquinone-9 3-methyltransferase: Mlg_0910.
(6) 2-Polyprenyl-6-methoxyphenol => 2-Methoxy-6-all-trans-polyprenyl-1,4-benzoquinol. 2-Polyprenyl-6-methoxyphenol + Oxygen <=> 2-Methoxy-6-all-trans-polyprenyl-1,4-benzoquinol + H2O (R12658, EC 1.14.13.-). Catalysed by 2-octaprenyl-6-methoxyphenol hydroxylase: Mlg_2543.
(7) 2-Methoxy-6-all-trans-polyprenyl-1,4-benzoquinol => 5-Methoxy-2-methyl-3-(all-trans-polyprenyl)benzene-1,4-diol. S-Adenosyl-L-methionine + 2-Methoxy-6-all-trans-polyprenyl-1,4-benzoquinol <=> S-Adenosyl-L-homocysteine + 5-Methoxy-2-methyl-3-(all-trans-polyprenyl)benzene-1,4-diol (R09737, EC 2.1.1.201). Catalysed by demethylmenaquinone methyltransferase / 2-methoxy-6-polyprenyl-1,4-benzoquinol methylase: Mlg_0069.
(8) 5-Methoxy-2-methyl-3-(all-trans-polyprenyl)benzene-1,4-diol => 3-Demethylubiquinol. 5-Methoxy-2-methyl-3-(all-trans-polyprenyl)benzene-1,4-diol + Reduced acceptor + Oxygen <=> 3-Demethylubiquinol + Acceptor + H2O (R12067, EC 1.14.99.60). Catalysed by 3-demethoxyubiquinol 3-hydroxylase: Mlg_0232.
(9) 3-Demethylubiquinol => Ubiquinol. S-Adenosyl-L-methionine + 3-Demethylubiquinol <=> S-Adenosyl-L-homocysteine + Ubiquinol (R12657, EC 2.1.1.64). Catalysed by 2-polyprenyl-6-hydroxyphenyl methylase / 3-demethylubiquinone-9 3-methyltransferase: Mlg_0910.

## Reaction sequence 6
(1) L-Glutamyl-tRNA(Glu) => (S)-4-Amino-5-oxopentanoate. Reaction R04109 (Mlg_0279), as in step 2 of reaction sequence 1.
(2) (S)-4-Amino-5-oxopentanoate => 5-Aminolevulinate. Reaction R02272 (Mlg_0806), as in step 3 of reaction sequence 1.
(3) 5-Aminolevulinate => Porphobilinogen. Reaction R00036 (Mlg_2828), as in step 4 of reaction sequence 1.
(4) Porphobilinogen => Hydroxymethylbilane. Reaction R00084 (Mlg_2670), as in step 5 of reaction sequence 1.
(5) Hydroxymethylbilane => Uroporphyrinogen III. Reaction R03165 (Mlg_1707, Mlg_2669), as in step 6 of reaction sequence 1.
(6) Uroporphyrinogen III => Precorrin 2. 2 S-Adenosyl-L-methionine + Uroporphyrinogen III <=> 2 S-Adenosyl-L-homocysteine + Precorrin 2 (R03194, EC 2.1.1.107). Catalysed by uroporphyrin-III C-methyltransferase / precorrin-2 dehydrogenase / sirohydrochlorin ferrochelatase: Mlg_1679; uroporphyrin-III C-methyltransferase: Mlg_1262; uroporphyrin-III C-methyltransferase: Mlg_2668.
(7) Precorrin 2 => Sirohydrochlorin. Precorrin 2 + NAD+ <=> Sirohydrochlorin + NADH + H+ (R03947, EC 1.3.1.76). Catalysed by uroporphyrin-III C-methyltransferase / precorrin-2 dehydrogenase / sirohydrochlorin ferrochelatase: Mlg_1679.
(8) Sirohydrochlorin => Siroheme. Siroheme + 2 H+ <=> Fe2+ + Sirohydrochlorin (R02864, EC 4.99.1.4). Catalysed by uroporphyrin-III C-methyltransferase / precorrin-2 dehydrogenase / sirohydrochlorin ferrochelatase: Mlg_1679.

## Reaction sequence 7
(1) Chorismate <=> 4-Hydroxybenzoate. Reaction R01302 (Mlg_2439), as in step 1 of reaction sequence 5.
(2) 4-Hydroxybenzoate + all-trans-Polyprenyl diphosphate => 4-Hydroxy-3-polyprenylbenzoate. Reaction R05000 (Mlg_2438), as in step 2 of reaction sequence 5.
(3) 4-Hydroxy-3-polyprenylbenzoate => 2-Polyprenylphenol. Reaction R04985 (Mlg_2531, Mlg_0603), as in step 3 of reaction sequence 5.
(4) 2-Polyprenylphenol => 2-Polyprenyl-6-hydroxyphenol. 2-Polyprenylphenol + Prephenate + Acceptor <=> 2-Polyprenyl-6-hydroxyphenol + Phenylpyruvate + CO2 + Reduced acceptor (R13439, EC 1.97.1.15). Catalysed by 2-(all-trans-polyprenyl)phenol 6-hydroxylase (prephenate) UbiU: Mlg_2136; 2-(all-trans-polyprenyl)phenol 6-hydroxylase (prephenate) UbiV: Mlg_2135.
(5) 2-Polyprenyl-6-hydroxyphenol => 2-Polyprenyl-6-methoxyphenol. Reaction R08769 (Mlg_0910), as in step 5 of reaction sequence 5.
(6) 2-Polyprenyl-6-methoxyphenol => 2-Methoxy-6-all-trans-polyprenyl-1,4-benzoquinol. 2-Polyprenyl-6-methoxyphenol + Prephenate + Acceptor <=> 2-Methoxy-6-all-trans-polyprenyl-1,4-benzoquinol + Phenylpyruvate + CO2 + Reduced acceptor (R13440, EC 1.97.1.15). Catalysed by 2-(all-trans-polyprenyl)phenol 6-hydroxylase (prephenate) UbiU: Mlg_2136; 2-(all-trans-polyprenyl)phenol 6-hydroxylase (prephenate) UbiV: Mlg_2135.
(7) 2-Methoxy-6-all-trans-polyprenyl-1,4-benzoquinol => 5-Methoxy-2-methyl-3-(all-trans-polyprenyl)benzene-1,4-diol. Reaction R09737 (Mlg_0069), as in step 7 of reaction sequence 5.
(8) 5-Methoxy-2-methyl-3-(all-trans-polyprenyl)benzene-1,4-diol => 3-Demethylubiquinol. 5-Methoxy-2-methyl-3-(all-trans-polyprenyl)benzene-1,4-diol + Prephenate + Acceptor <=> 3-Demethylubiquinol + Phenylpyruvate + CO2 + Reduced acceptor (R13441, EC 1.97.1.15). Catalysed by 2-(all-trans-polyprenyl)phenol 6-hydroxylase (prephenate) UbiU: Mlg_2136; 2-(all-trans-polyprenyl)phenol 6-hydroxylase (prephenate) UbiV: Mlg_2135.
(9) 3-Demethylubiquinol => Ubiquinol. Reaction R12657 (Mlg_0910), as in step 9 of reaction sequence 5.

## Reaction sequence 8
(1) UMP <=> UDP. ATP + UMP <=> ADP + UDP (R00158, EC 2.7.4.22). Catalysed by uridylate kinase: Mlg_1861.
(2) UDP <=> UTP. ATP + UDP <=> ADP + UTP (R00156, EC 2.7.4.6). Catalysed by nucleoside-diphosphate kinase: Mlg_1248.
(3) UTP => CTP. ATP + UTP + Ammonia <=> ADP + Orthophosphate + CTP (R00571, EC 6.3.4.2). Catalysed by CTP synthase: Mlg_1841. Alternatively: ATP + UTP + L-Glutamine + H2O <=> ADP + Orthophosphate + CTP + L-Glutamate (R00573, EC 6.3.4.2). Catalysed by CTP synthase: Mlg_1841.
(4) CTP <=> CDP. ATP + CDP <=> ADP + CTP (R00570, EC 2.7.4.6). Catalysed by nucleoside-diphosphate kinase: Mlg_1248.

## Reaction sequence 9
(1) L-Aspartate => Iminoaspartate. L-Aspartate + Oxygen <=> Iminoaspartate + Hydrogen peroxide (R00481, EC 1.4.3.16). Catalysed by L-aspartate oxidase: Mlg_1338.
(2) Iminoaspartate => Quinolinate. Quinolinate + 2 H2O + Orthophosphate <=> Iminoaspartate + Glycerone phosphate (R04292, EC 2.5.1.72). Catalysed by quinolinate synthase: Mlg_0746.
(3) Quinolinate => Nicotinate D-ribonucleotide. Nicotinate D-ribonucleotide + Diphosphate + CO2 <=> Quinolinate + 5-Phospho-alpha-D-ribose 1-diphosphate (R03348, EC 2.4.2.19). Catalysed by nicotinate-nucleotide pyrophosphorylase (carboxylating): Mlg_2097.
(4) Nicotinate D-ribonucleotide => Deamino-NAD+. ATP + Nicotinate D-ribonucleotide <=> Diphosphate + Deamino-NAD+ (R03005, EC 2.7.7.18). Catalysed by nicotinate-nucleotide adenylyltransferase: Mlg_0404.
(5) Deamino-NAD+ => NAD+. ATP + Deamino-NAD+ + L-Glutamine + H2O <=> AMP + Diphosphate + NAD+ + L-Glutamate (R00257, EC 6.3.5.1). Catalysed by NAD+ synthase (glutamine-hydrolysing): Mlg_2549.

## Reaction sequence 10
(1) Pantothenate => D-4'-Phosphopantothenate. ATP + Pantothenate <=> ADP + D-4'-Phosphopantothenate (R03018, EC 2.7.1.33). Catalysed by type III pantothenate kinase: Mlg_0441.
(2) D-4'-Phosphopantothenate => (R)-4'-Phosphopantothenoyl-L-cysteine. CTP + D-4'-Phosphopantothenate + L-Cysteine <=> CMP + Diphosphate + (R)-4'-Phosphopantothenoyl-L-cysteine (R04231, EC 6.3.2.5). Catalysed by phosphopantothenoylcysteine decarboxylase / phosphopantothenate---cysteine ligase: Mlg_2847.
(3) (R)-4'-Phosphopantothenoyl-L-cysteine => Pantetheine 4'-phosphate. (R)-4'-Phosphopantothenoyl-L-cysteine <=> Pantetheine 4'-phosphate + CO2 (R03269, EC 4.1.1.36). Catalysed by phosphopantothenoylcysteine decarboxylase / phosphopantothenate---cysteine ligase: Mlg_2847.
(4) Pantetheine 4'-phosphate => Dephospho-CoA. ATP + Pantetheine 4'-phosphate <=> Diphosphate + Dephospho-CoA (R03035, EC 2.7.7.3). Catalysed by pantetheine-phosphate adenylyltransferase: Mlg_2655.
(5) Dephospho-CoA => CoA. ATP + Dephospho-CoA <=> ADP + CoA (R00130, EC 2.7.1.24). Catalysed by dephospho-CoA kinase: Mlg_2082.

## Reaction sequence 11
(1) Pimeloyl-[acyl-carrier protein] => 8-Amino-7-oxononanoate. Pimeloyl-[acyl-carrier protein] + L-Alanine <=> 8-Amino-7-oxononanoate + Acyl-carrier protein + CO2 (R10124, EC 2.3.1.47). Catalysed by 8-amino-7-oxononanoate synthase: Mlg_2435.
(2) New starting compound: Pimeloyl-CoA => 8-Amino-7-oxononanoate. Pimeloyl-CoA + L-Alanine <=> 8-Amino-7-oxononanoate + CoA + CO2 (R03210, EC 2.3.1.47). Catalysed by 8-amino-7-oxononanoate synthase: Mlg_2435.
(3) 8-Amino-7-oxononanoate => 7,8-Diaminononanoate. S-Adenosyl-L-methionine + 8-Amino-7-oxononanoate <=> S-Adenosyl-4-methylthio-2-oxobutanoate + 7,8-Diaminononanoate (R03231, EC 2.6.1.62). Catalysed by adenosylmethionine---8-amino-7-oxononanoate aminotransferase: Mlg_0362.
(4) 7,8-Diaminononanoate => Dethiobiotin. ATP + 7,8-Diaminononanoate + CO2 <=> ADP + Orthophosphate + Dethiobiotin (R03182, EC 6.3.3.3). Catalysed by dethiobiotin synthetase: Mlg_0292.
(5) Dethiobiotin => Biotin. Dethiobiotin + Sulfur donor + 2 S-Adenosyl-L-methionine + 2 e- + 2 H+ <=> Biotin + 2 L-Methionine + 2 5'-Deoxyadenosine (R01078, EC 2.8.1.6). Catalysed by biotin synthase: Mlg_2436.

This pathway is Biosynthesis of cofactors - Alkalilimnicola ehrlichii.
KEGG pathway aeh01240
Class: Pathway map
